One subsystem of KBase model GCF_001482365.1, a genome-scale metabolic model of Kocuria flava: 4 reactions and 6 genes.
The model file names no subsystems; reactions are grouped by the subsystem or pathway that their identifiers have in BiGG, VMH, KEGG or MetaCyc, so a group may be only a fragment of its pathway.

- NADH + H+ + 2-C-methyl-D-erythritol2-4-cyclodiphosphate -> H2O + NAD + 1-Hydroxy-2-methyl-2-butenyl 4-diphosphate in the cytosol. 2C-methyl-D-erythritol 2,4 cyclodiphosphate dehydratase, encoded by AS188_RS08325.
- ATP + L-Tyrosine + L-Cysteine + 1-deoxy-D-xylulose5-phosphate -> H2O + CO2 + PPi + AMP + L-Alanine + 2 H+ + 4-Methyl-5--2-phosphoethyl-thiazole + 4-Hydroxy-benzylalcohol in the cytosol. thiazole phosphate synthesis, encoded by AS188_RS02535 and AS188_RS11650 and AS188_RS01950 and AS188_RS13115 and AS188_RS05690.
- H2O + NAD + AIR -> NADH + 2 Formate + 4 H+ + 4-Amino-5-phosphomethyl-2-methylpyrimidine in the cytosol. 4-amino-2-methyl-5-phosphomethylpyrimidine synthetase, no gene assigned.
- S-Adenosyl-L-methionine + 2-Demethylmenaquinone 8 -> S-Adenosyl-homocysteine + H+ + Menaquinone 8 in the cytosol. S-adenosylmethione:2-demethylmenaquinone methyltransferase, no gene assigned.

Genes: AS188_RS08325, AS188_RS02535, AS188_RS11650, AS188_RS01950, AS188_RS13115, AS188_RS05690

Subsystem: Cofactor and Prosthetic Group Biosynthesis